One subsystem of gapfilled_cpd00042_c0 (C-CoMP-STC/GEM-mit1002), a genome-scale metabolic model of an organism or community that the file does not name: 12 reactions and 17 genes.
The model file names no subsystems; reactions are grouped by the subsystem or pathway that their identifiers have in BiGG, VMH, KEGG or MetaCyc, so a group may be only a fragment of its pathway.

reaction | equation | compartment | EC | gene rule | PMID
Octanoyl-CoA:oxygen 2-oxidoreductase | FAD + H+ + Octanoyl-CoA <=> FADH2 + (2E)-Octenoyl-CoA | cytosol | 1.3.3.6, 1.3.99.-, 1.3.99.13 | 2137 or 2784 or 1683 or 2233 or 2818 or 81 | -
(S)-3-Hydroxybutanoyl-CoA:NAD+ oxidoreductase | NAD + (S)-3-Hydroxybutyryl-CoA <=> NADH + H+ + Acetoacetyl-CoA | cytosol | 1.1.1.211, 1.1.1.35 | 1681 or 1248 or 555 or 1273 or 555 or 2174 or 1681 or 1248 or 2481 | -
Acetyl-CoA:acetyl-CoA C-acetyltransferase | 2 Acetyl-CoA <=> CoA + Acetoacetyl-CoA | cytosol | 2.3.1.9 | 1607 or 1682 or 554 or 1247 or 1682 | -
Lauroyl-CoA:(acceptor) 2,3-oxidoreductase | FAD + H+ + Lauroyl-CoA <=> FADH2 + (2E)-Dodecenoyl-CoA | cytosol | 1.3.3.6, 1.3.99.-, 1.3.99.13 | 2784 or 1683 or 2233 or 2818 or 81 | -
Decanoyl-CoA:(acceptor) 2,3-oxidoreductase | FAD + H+ + Decanoyl-CoA <=> FADH2 + (2E)-Decenoyl-CoA | cytosol | 1.3.3.6, 1.3.99.-, 1.3.99.13 | 2137 or 2784 or 1683 or 2233 or 2818 or 81 | -
Glutaryl-CoA:(acceptor) 2,3-oxidoreductase (decarboxylating) | FAD + H+ + Glutaryl-CoA => CO2 + Crotonyl-CoA + FADH2 | cytosol | 1.3.99.7 | 2784 or 1683 or 2233 or 2818 or 81 | -
Butanoyl-CoA:oxygen 2-oxidoreductase | Crotonyl-CoA + FADH2 => FAD + H+ + Butyryl-CoA | cytosol | 1.3.3.6, 1.3.8.1, 1.3.99.- | 2784 or 1683 or 2233 or 2818 or 81 or 702 | -
(S)-3-Hydroxybutanoyl-CoA hydro-lyase | (S)-3-Hydroxybutyryl-CoA <=> H2O + Crotonyl-CoA | cytosol | 4.2.1.-, 4.2.1.17, 4.2.1.55 | 1273 or 555 or 2174 or 1681 or 1248 or 2481 | -
Tetradecanoyl-CoA:(acceptor) 2,3-oxidoreductase | FAD + H+ + Myristoyl-CoA <=> FADH2 + (2E)-Tetradecenoyl-CoA | cytosol | 1.3.3.6, 1.3.99.-, 1.3.99.13 | 2137 or 2784 or 1683 or 2233 or 2818 or 81 | -
(S)-3-Hydroxybutanoyl-CoA 3-epimerase | (S)-3-Hydroxybutyryl-CoA <=> (R)-3-Hydroxybutanoyl-CoA | cytosol | 5.1.2.3 | 1681 or 1248 or 555 | -
Palmitoyl-CoA:oxygen 2-oxidoreductase | FAD + H+ + Palmitoyl-CoA <=> FADH2 + (2E)-Hexadecenoyl-CoA | cytosol | 1.3.3.6, 1.3.8.9, 1.3.99.- | 2137 or 2784 or 1683 or 2233 or 2818 or 81 | -
Hexanoyl-CoA:(acceptor) 2,3-oxidoreductase | FAD + H+ + Hexanoyl-CoA <=> FADH2 + (2E)-Hexenoyl-CoA | cytosol | 1.3.3.6, 1.3.8.1, 1.3.99.- | 2137 or 2784 or 1683 or 2233 or 2818 or 81 or 702 | -

Subsystem: Fatty Acid Degradation